Model Exported from COBRA Toolbox (emilpaulitz/PCM): MetaCyc:tetrapyrrole biosynthesis I (from glutamate)
Organism: an organism or community that the file does not name
4 reactions and 8 genes.

1. (S)-4-Amino-5-oxopentanoate 4,5-aminomutase, EC 5.4.3.8
   S-4-Amino-5-oxopentanoate -> 5-Aminolevulinate  (chloroplast)
   Genes: TAV2_LOCUS17214 or TAV2_LOCUS5987 or lcl_OU466858.1_prot_CAH2043660.1_343 or lcl_OU466861.1_prot_CAH2064809.1_1192

2. porphobilinogen synthase, EC 4.2.1.24
   2 5-Aminolevulinate -> 2 H2O, water + H+, proton + Porphobilinogen  (chloroplast)
   Genes: TAV2_LOCUS15903 or lcl_OU466861.1_prot_CAH2066422.1_2200

3. uroporphyrinogen I synthetase d0, EC 2.5.1.61
   H2O, water + 4 Porphobilinogen -> 4 Ammonia + Hydroxymethylbilane  (chloroplast)
   Genes: TAV2_LOCUS20195 or lcl_OU466862.2_prot_CAH2073551.1_3355

4. URO-synthase_d0, EC 4.2.1.75
   Hydroxymethylbilane <-> H2O, water + Uroporphyrinogen_III  (chloroplast)